Path2Models BMID000000140995: Nicotinate and nicotinamide metabolism
Organism: Caldicellulosiruptor bescii (strain ATCC BAA-1888 / DSM 6725 / Z-1320)
19 reactions and 16 genes.
The model assigns no subsystems; reactions are grouped by the KEGG pathway of their KEGG reaction, so a group may be only a fragment of its pathway. Arrows are two-way because the pipeline did not curate directions.

reaction | equation | compartment | EC | gene rule | PMID
L-aspartate:oxygen oxidoreductase | H(+) + hydrogen peroxide + Iminoaspartate <-> dioxygen + L-aspartate(1-) | intracellular | 1.4.3.16 | nadB or MetaCyc_GH8H_1232_MONOMER | -
L-aspartate:NADP+ oxidoreductase (deaminating) | H(+) + H(+) + Iminoaspartate + NADPH <-> L-aspartate(1-) + NADP(+) | intracellular | 1.4.1.21 | nadB | -
L-aspartate:NAD+ oxidoreductase (deaminating) | H(+) + H(+) + NADH(2-) + Iminoaspartate <-> L-aspartate(1-) + NAD(+) | intracellular | 1.4.1.21 | nadB | -
Deamido-NAD+:L-glutamine amido-ligase (AMP-forming) | H2O + ATP + deamido-NAD(2-) + L-glutamine zwitterion <-> H(+) + diphosphate(3-) + AMP + NAD(+) + L-glutamate | intracellular | 6.3.1.5, 6.3.5.1 | ATHE_RS01095 or MetaCyc_GH8H_225_MONOMER | -
ATP:nicotinamide-nucleotide adenylyltransferase | H(+) + ATP + beta-nicotinamide D-ribonucleotide <-> diphosphate(3-) + NAD(+) | intracellular | 2.7.7.1, 2.7.7.18 | nadD | -
ATP:NAD+ 2'-phosphotransferase | H(+) + NADP(+) + ADP <-> ATP + NAD(+) | intracellular | 2.7.1.23 | ATHE_RS06655 or MetaCyc_GH8H_1352_MONOMER | -
deamido-NAD+:ammonia ligase (AMP-forming) | H(+) + diphosphate(3-) + AMP + NAD(+) <-> NH4(+) + ATP + deamido-NAD(2-) | intracellular | 6.3.1.5, 6.3.5.1 | ATHE_RS01095 or MetaCyc_GH8H_225_MONOMER | -
ATP:nicotinamide-nucleotide adenylyltransferase | H(+) + nicotinate beta-D-ribonucleotide + ATP <-> diphosphate(3-) + deamido-NAD(2-) | intracellular | 2.7.7.1, 2.7.7.18 | nadD or MetaCyc_GH8H_1269_MONOMER | -
Nicotinate-nucleotide:pyrophosphate phosphoribosyltransferase (carboxylating) | 2 H(+) + 5-phosphoribosyl diphosphate + quinolinate(2-) <-> diphosphate(3-) + CO(2) + nicotinate beta-D-ribonucleotide | intracellular | 2.4.2.19 | nadC or MetaCyc_GH8H_1233_MONOMER | -
Nicotinate D-ribonucleotide:diphosphate phosphoribosyltransferase | H(+) + nicotinate + 5-phosphoribosyl diphosphate <-> diphosphate(3-) + nicotinate beta-D-ribonucleotide | intracellular | 2.4.2.11 | MetaCyc_GH8H_878_MONOMER | -
Nicotinamide-D-ribonucleotide amidohydrolase | H2O + beta-nicotinamide D-ribonucleotide <-> NH4(+) + nicotinate beta-D-ribonucleotide | intracellular | 3.5.1.42 | MetaCyc_GH8H_1002_MONOMER | -
Nicotinamide amidohydrolase | H2O + nicotinamide <-> NH4(+) + nicotinate | intracellular | 3.5.1.19 | MetaCyc_GH8H_778_MONOMER | -
Nicotinate D-ribonucleoside:orthophosphate ribosyltransferase | H(+) + nicotinate + alpha-D-ribose 1-phosphate(2-) <-> beta-D-ribosylnicotinate + phosphate | intracellular | 2.4.2.1 | ATHE_RS08910 | -
NADPH:NAD+ oxidoreductase | NADPH + NAD(+) <-> NADH(2-) + NADP(+) | intracellular | 1.6.1.1, 1.6.1.2 | ATHE_RS06655 | -
NAD nucleosidase, mitochondrial | H2O + NAD(+) <-> H(+) + nicotinamide + ADP-D-ribose | intracellular | 3.2.2.5, 3.2.2.6, 3.5.1.- | - | -
N-Ribosylnicotinamide:orthophosphate ribosyltransferase | H(+) + nicotinamide + alpha-D-ribose 1-phosphate(2-) <-> beta-nicotinamide D-riboside + phosphate | intracellular | 2.4.2.1 | ATHE_RS08910 | -
Nicotinamide D-ribonucleotide phosphoribohydrolase | H2O + beta-nicotinamide D-ribonucleotide <-> H(+) + nicotinamide + D-ribose 5-phosphate | intracellular | 3.2.2.14 | - | -
NAD+ phosphohydrolase | H2O + NAD(+) <-> 2 H(+) + AMP + beta-nicotinamide D-ribonucleotide | intracellular | 3.6.1.22, 3.6.1.9, 6.5.1.2 | - | -
glycerone phosphate:iminosuccinate alkyltransferase (cyclizing) | Iminoaspartate + glycerone phosphate <-> 2 H2O + quinolinate(2-) + phosphate | intracellular | 2.5.1.72 | nadA or MetaCyc_GH8H_1231_MONOMER | -

Genes: nadB, MetaCyc_GH8H_1232_MONOMER, nadA, MetaCyc_GH8H_1231_MONOMER, nadC, MetaCyc_GH8H_1233_MONOMER, ATHE_RS08910, nadD, MetaCyc_GH8H_1269_MONOMER, ATHE_RS01095, MetaCyc_GH8H_225_MONOMER, ATHE_RS06655, MetaCyc_GH8H_1352_MONOMER, MetaCyc_GH8H_878_MONOMER, MetaCyc_GH8H_778_MONOMER, MetaCyc_GH8H_1002_MONOMER